AGORA2 Salmonella enterica subsp enterica serovar Agona str 48 E 08: Tyrosine metabolism
Organism: Salmonella enterica subsp enterica serovar Agona str 48 E 08
20 reactions and 30 genes.

- 3,4-Dihydroxymandelaldehyde + H+ + NADH <=> 3,4-Dihydroxyphenylethyleneglycol + NAD+ in the cytosol. 3, 4-Dihydroxyphenylethyleneglycol:NAD+ Oxidoreductase (EC 1.1.1.1), encoded by WP_000864936.1 or WP_000152567.1 or SA48_RS17410 or SA48_RS16490 or SA48_RS26115.
- 3-Hydroxyphenylacetate + H+ + NADH + O2 => (3,4-dihydroxyphenyl)acetate + H2O + NAD+ in the cytosol. 3-Hydroxyphenylacetate,NADH:oxygen oxidoreductase (3-hydroxylating) (EC 1.14.13.3), encoded by SA48_RS20860.
- (3,4-dihydroxyphenyl)acetate + O2 => 5-Carboxymethyl-2-hydroxymuconate semialdehyde + H+ in the cytosol. 3,4-dihydroxyphenylacetate 2,3-dioxygenase (EC 1.13.11.15), encoded by (SA48_RS20880 or WP_000516978.1) or (WP_000516978.1 or SA48_RS20880).
- 5-Carboxymethyl-2-hydroxymuconate semialdehyde + H2O + NAD+ => 5-Carboxymethyl-2-hydroxymuconate + 2 H+ + NADH in the cytosol. 4 carboxy 2 hydroxymuconate 6 semialdehyde dehydrogenase (EC 1.1.1.312), encoded by WP_000723524.1 or SA48_RS20875.
- 5-Carboxymethyl-2-hydroxymuconate <=> 5-Carboxy-2-oxohept-3-enedioate in the cytosol. 5 carboxymethyl 2 hydroxymuconate delta isomerase (EC 5.3.3.10), encoded by SA48_RS20885.
- 5-Carboxy-2-oxohept-3-enedioate + H+ => 2-Hydroxyhepta-2-4-dienedioate + CO2 in the cytosol. 5 carboxy 2 oxohept 3 enedioate decarboxylation (EC 4.1.1.68), encoded by SA48_RS20870.
- 2-Hydroxyhepta-2-4-dienedioate <=> 2-Oxohept-3-ene-1,7-dioate in the cytosol. 2-hydroxyhepta-2,4-diene-1,7-dioate isomerase (EC 4.1.1.68), encoded by WP_000679210.1 or SA48_RS20870.
- 2-Oxohept-3-ene-1,7-dioate + H2O => 2,4-Dihydroxyhept-2-enedioate in the cytosol. 2-oxo-hept-3-ene-1,7-dioate hydratase (EC 4.2.1.-), encoded by WP_000884794.1 or SA48_RS20890.
- 2,4-Dihydroxyhept-2-enedioate => Pyruvate + Succinic semialdehyde in the cytosol. 2,4-dihydroxyhept-2-ene-1,7-dioic acid aldolase (EC 4.1.2.52), encoded by SA48_RS20895.
- 2,5-dihydroxybenzoate + O2 <=> H+ + Maleylpyruvate in the cytosol. Gentisate:oxygen 1,2-oxidoreductase (decyclizing), encoded by SA48_RS22210 or WP_001289857.1.
- Maleylpyruvate <=> 3-Fumarylpyruvate in the cytosol. 3-Maleylpyruvate cis-trans-isomerase, encoded by WP_000969432.1 or WP_000861341.1.
- L-Arogenate + NAD+ <=> CO2 + NADH + L-tyrosine in the cytosol. Arogenate dehydrogenase (NAD+) (EC 1.3.1.43), encoded by 1265675.3.2990_10_23.peg.
- S-Adenosyl-L-methionine + NADPH + L-tyrosine <=> 5-Deoxyadenosine + H+ + Iminoglycine + L-methionine + NADP+ + p-Cresol in the cytosol. 2-iminoacetate synthase, encoded by 1265675.3.4724.peg.
- 2-Oxoglutarate + L-tyrosine <=> 3-(4-hydroxyphenyl)pyruvate + L-glutamate in the cytosol. Tyrosine Transaminase (EC 2.6.1.1, 2.6.1.5, 2.6.1.57, 2.6.1.9), encoded by 1265675.3.2309_21.peg or 1265675.3.3051_21.peg or 1265675.3.3529_20.peg or 1265675.3.3821_16.peg.
- 2 3-(4-hydroxyphenyl)pyruvate + O2 => 2 4-hydroxyphenylacetate + 2 CO2 in the cytosol. 4-Hydroxyphenylpyruvate:oxygen oxidoreductase (decarboxylating), encoded by WP_000815324.1.
- 4-hydroxyphenylacetate + H+ + NADH + O2 => (3,4-dihydroxyphenyl)acetate + H2O + NAD+ in the cytosol. 4-hydroxyphenylacetate,nadh[c]:oxygen oxidoreductase (3-hydroxylating) (EC 1.14.13.3), encoded by SA48_RS20860.
- NAD+ + Prephenate => 3-(4-hydroxyphenyl)pyruvate + CO2 + NADH in the cytosol. prephenate dehydrogenase (EC 1.3.1.12), encoded by 1265675.3.2990_10_23.peg.
- NADP+ + Prephenate => 3-(4-hydroxyphenyl)pyruvate + CO2 + NADPH in the cytosol. PrephenateNADP+ oxidoreductase(decarboxylating) (EC 1.3.1.13), encoded by SA48_RS20365.
- ATP + H+ + Protein tyrosine <=> Protein Tyrosine Phosphate + ADP in the cytosol. ATP:[protein]-L-tyrosine O-phosphotransferase (receptor-type), encoded by WP_001145339.1.
- S-Adenosyl-L-methionine + Tyramine => N-methyltyraminium + S-Adenosyl-L-homocysteine + H+ in the cytosol. Catechol O-Methyltransferase (EC 2.1.1.6), encoded by SA48_RS22980.

Genes: 1265675.3.4724.peg, WP_000864936.1, WP_000152567.1, SA48_RS17410, SA48_RS16490, SA48_RS26115, WP_000815324.1, SA48_RS20860, WP_000723524.1, SA48_RS20875, SA48_RS20870, SA48_RS20885, SA48_RS20895, SA48_RS20880, WP_000516978.1, SA48_RS22210, WP_001289857.1, WP_000679210.1, 1265675.3.2990_10_23.peg, WP_000969432.1, WP_000861341.1, WP_000884794.1, SA48_RS20890, SA48_RS20365, WP_001145339.1, SA48_RS22980, 1265675.3.2309_21.peg, 1265675.3.3051_21.peg, 1265675.3.3529_20.peg, 1265675.3.3821_16.peg